One subsystem of model_Lplantarum_diamond_sampler (BioSystemsUM/merlinv4_paper), a genome-scale metabolic model of Lactiplantibacillus plantarum WCFS1: 13 reactions and 14 genes.

1. D-Fructose 1-phosphate <=> Glycerone phosphate + D-Glyceraldehyde, EC 4.1.2.13
   D-Fructose 1-phosphate <-> D-Glyceraldehyde + Glycerone phosphate  (inside)
   Genes: lp_0330

2. D-Glyceraldehyde 3-phosphate <=> Glycerone phosphate, EC 5.3.1.1
   D-Glyceraldehyde 3-phosphate <-> Glycerone phosphate  (inside)
   Genes: lp_0791

3. beta-D-Fructose 1,6-bisphosphate <=> Glycerone phosphate + D-Glyceraldehyde 3-phosphate, EC 4.1.2.13
   beta-D-Fructose 1,6-bisphosphate <-> Glycerone phosphate + D-Glyceraldehyde 3-phosphate  (inside)
   Genes: lp_0330

4. L-Rhamnulose 1-phosphate <=> Glycerone phosphate + (S)-Lactaldehyde, EC 4.1.2.19
   L-Rhamnulose 1-phosphate <-> Glycerone phosphate + (S)-Lactaldehyde  (inside)
   Genes: lp_3592

5. D-Sorbitol + NAD+ <=> D-Fructose + NADH + H+, EC 1.1.1.14, 1.1.1.15
   D-Sorbitol + NAD+ <-> H+ + NADH + D-Fructose  (inside)
   Genes: lp_3545

6. ATP + D-Fructose <=> ADP + beta-D-Fructose 6-phosphate, EC 2.7.1.1, 2.7.1.4
   ATP + D-Fructose <-> ADP + beta-D-Fructose 6-phosphate  (inside)
   Genes: lp_0184 or lp_3637

7. ATP + beta-D-Fructose 6-phosphate <=> ADP + beta-D-Fructose 1,6-bisphosphate, EC 2.7.1.11
   ATP + beta-D-Fructose 6-phosphate <-> beta-D-Fructose 1,6-bisphosphate + ADP  (inside)
   Genes: lp_1898

8. ATP + D-Fructose 1-phosphate <=> ADP + beta-D-Fructose 1,6-bisphosphate, EC 2.7.1.56
   D-Fructose 1-phosphate + ATP <-> beta-D-Fructose 1,6-bisphosphate + ADP  (inside)
   Genes: lp_2096

9. D-Mannose 6-phosphate <=> beta-D-Fructose 6-phosphate, EC 5.3.1.8
   D-Mannose 6-phosphate <-> beta-D-Fructose 6-phosphate  (inside)
   Genes: lp_2384

10. D-Mannitol 1-phosphate + NAD+ <=> beta-D-Fructose 6-phosphate + NADH + H+, EC 1.1.1.17
   D-Mannitol 1-phosphate + NAD+ <-> H+ + NADH + beta-D-Fructose 6-phosphate  (inside)
   Genes: lp_0233

11. L-Rhamnose <=> L-Rhamnulose, EC 5.3.1.14
   L-Rhamnose <-> L-Rhamnulose  (inside)
   Genes: lp_3593

12. ATP + L-Rhamnulose <=> ADP + L-Rhamnulose 1-phosphate, EC 2.7.1.5
   L-Rhamnulose + ATP <-> ADP + L-Rhamnulose 1-phosphate  (inside)
   Genes: lp_3595

13. D-Allose 6-phosphate <=> D-Allulose 6-phosphate, EC 5.3.1.6
   D-Allose 6-phosphate <-> D-Allulose 6-phosphate  (inside)
   Genes: lp_0602 or lp_0354

Subsystem: Fructose and mannose metabolism